output_orthofinder_from_HS (PaulineGHG/aucomana): flavin biosynthesis III (fungi)
Organism: an organism or community that the file does not name
7 reactions and 6 genes.

reaction | equation | compartment | EC | gene rule | PMID
DIOHBUTANONEPSYN-RXN: 3,4-dihydroxy-2-butanone 4-phosphate synthase | D-ribulose 5-phosphate -> H+ + formate + 1-deoxy-L-glycero-tetrulose 4-phosphate | cytosol | - | EC042_3339 | -
LUMAZINESYN-RXN: 6,7-dimethyl-8-ribityllumazine synthase | 5-amino-6-(D-ribitylamino)uracil + 1-deoxy-L-glycero-tetrulose 4-phosphate -> H+ + 6,7-dimethyl-8-(1-D-ribityl)lumazine + phosphate + 2 H2O | cytosol | - | EC042_0450 | -
RIBOFLAVIN-SYN-RXN: riboflavin synthase, alpha subunit | H+ + 2 6,7-dimethyl-8-(1-D-ribityl)lumazine -> 5-amino-6-(D-ribitylamino)uracil + riboflavin | cytosol | - | EC042_1831 | -
RIBOFLAVINKIN-RXN: riboflavin biosynthesis protein RibF | riboflavin + ATP -> FMN + ADP + H+ | cytosol | - | EC042_0027 | -
FADSYN-RXN: riboflavin biosynthesis protein RibF | FMN + H+ + ATP <-> FAD + diphosphate | cytosol | - | EC042_0027 | -
GTP-CYCLOHYDRO-II-RXN: GTP cyclohydrolase II | 3 H2O + GTP -> 2 H+ + diphosphate + 2,5-diamino-6-(5-phospho-D-ribosylamino)pyrimidin-4(3H)-one + formate | cytosol | - | EC042_1402 | -
RXN-10058: 2,5-diamino-6-(5-phosphoribitylamino)pyrimidin-4(3H)-one deaminase | H+ + 2,5-diamino-6-(5-phospho-D-ribitylamino)pyrimidin-4(3H)-one + H2O -> 5-amino-6-(5-phospho-D-ribitylamino)uracil + ammonium | cytosol | - | EC042_0449 | -

Genes: EC042_3339, EC042_0027, EC042_1402, EC042_0450, EC042_1831, EC042_0449